Alanine, aspartate and glutamate metabolism in an organism or community that the file does not name
Subsystem of AAA044D11_SEED_model (joshamilton/Hamilton_acI_2017), a genome-scale metabolic model of an organism or community that the file does not name. It holds 8 reactions and 11 genes.
The model file names no subsystems; reactions are grouped by the subsystem or pathway that their identifiers have in BiGG, VMH, KEGG or MetaCyc, so a group may be only a fragment of its pathway.

1. N-(L-Argininosuccinate) arginie-lyase (rxn00802_c0), EC 4.3.2.1
   L-Argininosuccinate ⇌ Fumarate + L-Arginine  (cytosol_0)
   Genes: AAA044D11_CDS_2262 or AAA044D11_CDS_2338

2. L-Aspartic acid:oxygen oxidoreductase (deaminating) (rxn00262_c0), EC 1.4.3.16
   L-Aspartate + H2O + O2 → Oxaloacetate + NH3 + H2O2  (cytosol_0)
   Genes: AAA044D11_CDS_1313

3. L-Aspartate:2-oxoglutarate aminotransferase (rxn00260_c0), EC 2.6.1.1
   L-Aspartate + 2-Oxoglutarate ⇌ Oxaloacetate + L-Glutamate  (cytosol_0)
   Genes: AAA044D11_CDS_1404

4. L-Glutamate:ammonia ligase (ADP-forming) (rxn00187_c0), EC 6.3.1.2
   ATP + NH3 + L-Glutamate → H+ + Phosphate + L-Glutamine + ADP  (cytosol_0)
   Genes: AAA044D11_CDS_1528 or AAA044D11_CDS_2089

5. L-Glutamine:D-fructose-6-phosphate aminotransferase (hexose (rxn00555_c0), EC 2.6.1.16
   D-fructose-6-phosphate + L-Glutamine ⇌ L-Glutamate + D-Glucosamine phosphate  (cytosol_0)
   Genes: AAA044D11_CDS_1454

6. L-Glutamate:NADP+ oxidoreductase (transaminating) (rxn00085_c0), EC 1.4.1.13
   NADP + 2 L-Glutamate ⇌ H+ + 2-Oxoglutarate + L-Glutamine + NADPH  (cytosol_0)
   Genes: AAA044D11_CDS_2315 and AAA044D11_CDS_2316

7. 4-Aminobutanoate:2-oxoglutarate aminotransferase (rxn01204_c0), EC 2.6.1.19
   GABA + 2-Oxoglutarate ⇌ 4-Oxobutanoate + L-Glutamate  (cytosol_0)
   Genes: AAA044D11_CDS_2022

8. L-Alanine:NAD+ oxidoreductase (deaminating) (rxn00278_c0), EC 1.4.1.1
   H2O + NAD + L-Alanine ⇌ H+ + Pyruvate + NH3 + NADH  (cytosol_0)
   Genes: AAA044D11_CDS_2090

Genes: AAA044D11_CDS_2262, AAA044D11_CDS_2338, AAA044D11_CDS_1528, AAA044D11_CDS_2089, AAA044D11_CDS_1313, AAA044D11_CDS_1454, AAA044D11_CDS_1404, AAA044D11_CDS_2315, AAA044D11_CDS_2316, AAA044D11_CDS_2090, AAA044D11_CDS_2022